blankName (saracardoso/Metabolic_Models): Glycosphingolipid biosynthesis-lacto and neolacto series
Organism: Homo sapiens
40 reactions and 25 genes.

1. MAR00859, EC 2.4.1.206
   LacCer pool + UDP-N-acetylglucosamine => H+ + lc3Cer + UDP  (cytosol)
   Genes: B3GNT5
   KEGG R05971; MetaNetX MNXR108924

2. MAR00860, EC 2.4.1.86
   lc3Cer + UDP-galactose => H+ + lc4Cer + UDP  (cytosol)
   Genes: B3GALT2 or B3GALT1 or B3GALT5
   KEGG R06006; MetaNetX MNXR96168

3. MAR00864, EC 2.4.1.69
   GDP-L-fucose + lc4Cer => GDP + H+ + IV2Fuc-Lc4Cer  (cytosol)
   Genes: FUT1 or FUT2
   KEGG R06156; MetaNetX MNXR109021 Closed in the default model.

4. MAR00867, EC 2.4.1.40
   IV2Fuc-Lc4Cer + UDP-N-acetyl-D-galactosamine => H+ + type I A glycolipid + UDP  (cytosol)
   Genes: ABO
   KEGG R06167; MetaNetX MNXR110046 Closed in the default model.

5. MAR00870, EC 2.4.1.65
   GDP-L-fucose + type I A glycolipid => fucacgalfucgalacglcgalgluside heparan sulfate + GDP + H+  (cytosol)
   Genes: FUT5 or FUT6 or FUT3
   KEGG R06162; MetaNetX MNXR110041 Closed in the default model.

6. MAR00868, EC 2.4.1.37
   IV2Fuc-Lc4Cer + UDP-galactose => H+ + type I B glycolipid + UDP  (cytosol)
   Genes: ABO
   KEGG R06168; MetaNetX MNXR109321 Closed in the default model.

7. MAR00873, EC 2.4.1.65
   G00040 + GDP + H+ <=> GDP-L-fucose + type I B glycolipid  (cytosol)
   Genes: FUT5 or FUT6 or FUT3
   KEGG R06164; MetaNetX MNXR110043

8. MAR00866, EC 2.4.1.69
   G00038 + GDP-L-fucose => GDP + H+ + type I B glycolipid  (cytosol)
   Genes: FUT1 or FUT2
   KEGG R06170; MetaNetX MNXR110048

9. MAR00878, EC 2.4.1.152, 2.4.1.-
   GDP-L-fucose + sialyl-3-paragloboside => GDP + H+ + IV3NeuAc,III3Fuc-nLc4Cer  (cytosol)
   Genes: FUT9 or FUT7 or FUT4
   KEGG R06075; MetaNetX MNXR99750

10. MAR00883, EC 2.4.1.69
   GDP-L-fucose + paragloboside => GDP + H+ + IV2Fuc-nLc4Cer  (cytosol)
   Genes: FUT1 or FUT2
   KEGG R06024; MetaNetX MNXR99724 Closed in the default model.

11. MAR00884, EC 2.4.1.40
   IV2Fuc-nLc4Cer + UDP-N-acetyl-D-galactosamine => H+ + type II A antigen + UDP  (cytosol)
   Genes: ABO
   KEGG R06187; MetaNetX MNXR110055 Closed in the default model.

12. MAR00885, EC 2.4.1.-
   type II A antigen + UDP-galactose => G00057 + H+ + UDP  (cytosol)
   KEGG R06198; MetaNetX MNXR110063 Closed in the default model.

13. MAR00886, EC 2.4.1.69
   G00057 + GDP-L-fucose => GDP + H+ + type III H glycolipid  (cytosol)
   Genes: FUT1 or FUT2
   KEGG R06031; MetaNetX MNXR109995 Closed in the default model.

14. MAR00887, EC 2.4.1.40
   type III H glycolipid + UDP-N-acetyl-D-galactosamine => H+ + type III A glycolipid + UDP  (cytosol)
   Genes: ABO
   KEGG R06197; MetaNetX MNXR95177 Closed in the default model.

15. MAR00893, EC 2.4.1.152, 2.4.1.65, 2.4.1.-
   GDP-L-fucose + nLc8Cer => G00084 + GDP + H+  (cytosol)
   Genes: FUT5 or FUT6 or FUT3 or FUT9 or FUT4
   KEGG R06039; MetaNetX MNXR110000 Closed in the default model.

16. MAR00894, EC 2.4.1.152, 2.4.1.65, 2.4.1.-
   G00084 + GDP-L-fucose => G00085 + GDP + H+  (cytosol)
   Genes: FUT5 or FUT6 or FUT3 or FUT9 or FUT4
   KEGG R06222; MetaNetX MNXR110077 Closed in the default model.

17. MAR00895, EC 2.4.1.152, 2.4.1.65, 2.4.1.-
   G00085 + GDP-L-fucose => G00086 + GDP + H+  (cytosol)
   Genes: FUT5 or FUT6 or FUT3 or FUT9 or FUT4
   KEGG R06224; MetaNetX MNXR110078 Closed in the default model.

18. MAR00898, EC 2.4.1.69
   GDP-L-fucose + nLc6Cer => GDP + H+ + VI2Fuc-nLc6  (cytosol)
   Genes: FUT1 or FUT2
   KEGG R06035; MetaNetX MNXR109997 Closed in the default model.

19. MAR00899, EC 2.4.1.152, 2.4.1.65, 2.4.1.-
   GDP-L-fucose + VI2Fuc-nLc6 => G00081 + GDP + H+  (cytosol)
   Genes: FUT5 or FUT6 or FUT3 or FUT9 or FUT4
   KEGG R06076; MetaNetX MNXR110017 Closed in the default model.

20. MAR00900, EC 2.4.1.152, 2.4.1.65, 2.4.1.-
   G00081 + GDP-L-fucose => G00082 + GDP + H+  (cytosol)
   Genes: FUT5 or FUT6 or FUT3 or FUT9 or FUT4
   KEGG R06227; MetaNetX MNXR110080 Closed in the default model.

21. MAR00901, EC 2.4.1.37
   UDP-galactose + VI2Fuc-nLc6 => G00083 + H+ + UDP  (cytosol)
   Genes: ABO
   KEGG R06190; MetaNetX MNXR110057 Closed in the default model.

22. MAR00902, EC 2.4.1.40
   UDP-N-acetyl-D-galactosamine + VI2Fuc-nLc6 => G00072 + H+ + UDP  (cytosol)
   Genes: ABO
   KEGG R06193; MetaNetX MNXR110060 Closed in the default model.

23. MAR00903, EC 2.4.1.-
   G00072 + UDP-galactose => G00073 + H+ + UDP  (cytosol)
   KEGG R06192; MetaNetX MNXR110059 Closed in the default model.

24. MAR00904, EC 2.4.1.69
   G00073 + GDP-L-fucose => G00074 + GDP + H+  (cytosol)
   Genes: FUT1 or FUT2
   KEGG R06041; MetaNetX MNXR110001 Closed in the default model.

25. MAR00905, EC 2.4.1.40
   G00074 + UDP-N-acetyl-D-galactosamine => H+ + type IIIAb + UDP  (cytosol)
   Genes: ABO
   KEGG R06191; MetaNetX MNXR110058 Closed in the default model.

26. MAR00908, EC 2.4.1.69
   GDP-L-fucose + iso-nLc8Cer => GDP + H+ + monofucosyllactoisooctaosylceramide  (cytosol)
   Genes: FUT1 or FUT2
   KEGG R06085; MetaNetX MNXR110026 Closed in the default model.

27. MAR00909, EC 2.4.1.69
   GDP-L-fucose + monofucosyllactoisooctaosylceramide => G00079 + GDP + H+  (cytosol)
   Genes: FUT1 or FUT2
   KEGG R06086; MetaNetX MNXR110027 Closed in the default model.

28. MAR00911, EC 2.4.1.152, 2.4.1.65, 2.4.1.-
   GDP-L-fucose + nLc6Cer => GDP + H+ + III3Fuc-nLc6Cer  (cytosol)
   Genes: FUT5 or FUT6 or FUT3 or FUT9 or FUT4
   KEGG R06230; MetaNetX MNXR110081 Closed in the default model.

29. MAR00865, EC 2.4.1.87
   lc4Cer + UDP-galactose => G00038 + H+ + UDP  (cytosol)
   Genes: GBGT1
   KEGG R06169; MetaNetX MNXR110047

30. MAR00875, EC 2.4.1.-
   lc3Cer + UDP-galactose => H+ + paragloboside + UDP  (cytosol)
   Genes: B4GALT1 or B4GALT2 or B4GALT4 or B4GALT3
   KEGG R05977; MetaNetX MNXR96174

31. MAR00876, EC 2.4.99.10
   CMP-N-acetylneuraminate + paragloboside => CMP + H+ + sialyl-3-paragloboside  (cytosol)
   Genes: ST3GAL6
   KEGG R06026; MetaNetX MNXR104552

32. MAR00877, EC 2.4.99.8
   CMP-N-acetylneuraminate + sialyl-3-paragloboside => 3,8-LD1 + CMP + H+  (cytosol)
   Genes: ST8SIA1
   KEGG R06032; MetaNetX MNXR104591

33. MAR00889, EC 2.4.1.149, 2.4.1.-
   paragloboside + UDP-N-acetylglucosamine => H+ + nLc5Cer + UDP  (cytosol)
   Genes: B3GNT2 or B4GAT1 or B3GNT4 or B3GNT3
   KEGG R05975; MetaNetX MNXR109028

34. MAR00890, EC 2.4.1.-
   nLc5Cer + UDP-galactose => H+ + nLc6Cer + UDP  (cytosol)
   Genes: B4GALT1 or B4GALT2 or B4GALT4 or B4GALT3
   KEGG R06033; MetaNetX MNXR109996

35. MAR00891, EC 2.4.1.149, 2.4.1.-
   nLc6Cer + UDP-N-acetylglucosamine => H+ + nLc7Cer + UDP  (cytosol)
   Genes: B3GNT2 or B4GAT1 or B3GNT4 or B3GNT3
   KEGG R05974; MetaNetX MNXR109967 Closed in the default model.

36. MAR00892, EC 2.4.1.-
   nLc7Cer + UDP-galactose => H+ + nLc8Cer + UDP  (cytosol)
   Genes: B3GNT3
   KEGG R06097; MetaNetX MNXR96184 Closed in the default model.

37. MAR00906, EC 2.4.1.150
   nLc6Cer + UDP-N-acetylglucosamine => G00077 + H+ + UDP  (cytosol)
   Genes: GCNT2
   KEGG R06189; MetaNetX MNXR110056 Closed in the default model.

38. MAR00907, EC 2.4.1.-
   G00077 + UDP-galactose => H+ + iso-nLc8Cer + UDP  (cytosol)
   KEGG R06021; MetaNetX MNXR109988 Closed in the default model.

39. MAR00910, EC 2.4.99.10
   CMP-N-acetylneuraminate + nLc6Cer => CMP + H+ + VI3NeuAc-nLc6Cer  (cytosol)
   Genes: ST3GAL6
   KEGG R06037; MetaNetX MNXR109998

40. MAR00912, EC 2.4.1.23
   sphingosine + UDP-galactose <=> H+ + psychosine + UDP  (cytosol)
   KEGG R01928; MetaNetX MNXR107235

Genes: B3GNT5, B3GALT2, B3GALT1, B3GALT5, FUT1, FUT2, GBGT1, ABO, FUT5, FUT6, FUT3, B4GALT1, B4GALT2, B4GALT4, B4GALT3, ST3GAL6, ST8SIA1, FUT9, FUT7, FUT4, B3GNT2, B4GAT1, B3GNT4, B3GNT3, GCNT2